Nicotinate and nicotinamide metabolism in Lactiplantibacillus plantarum
Subsystem of Lactobacillus plantarum strain Nizo2766 (Tjmoutinho/Lactobacillus), a genome-scale metabolic model of Lactiplantibacillus plantarum. It holds 8 reactions and 9 genes.
The model file names no subsystems; reactions are grouped by the subsystem or pathway that their identifiers have in BiGG, VMH, KEGG or MetaCyc, so a group may be only a fragment of its pathway.

reaction | equation | compartment | EC | gene rule | PMID
rxn00938_c: Nicotinamide amidohydrolase | H2O + Nicotinamide → NH3 + Niacin | cytosol | 3.5.1.19, 3.5.1.4 | 1590_._212_._peg_._1045 | -
rxn01265_c: Nicotinate D-ribonucleotide:diphosphate phosphoribosyltransferase | PPi + Nicotinate ribonucleotide ⇌ PRPP + Niacin | cytosol | 2.4.2.11 | 1590_._212_._peg_._1176 or 1590_._212_._peg_._724 | -
rxn02402_c: Nicotinate-nucleotide:pyrophosphate phosphoribosyltransferase (carboxylating) | H+ + PRPP + Quinolinate → CO2 + PPi + Nicotinate ribonucleotide | cytosol | 2.4.2.19 | 1590_._212_._peg_._54 | -
rxn02155_c: ATP:nicotinamide-nucleotide adenylyltransferase | ATP + Nicotinate ribonucleotide ⇌ PPi + Deamido-NAD | cytosol | 2.7.7.1, 2.7.7.18 | 1590_._212_._peg_._2475 or 1590_._212_._peg_._2475 | -
rxn00138_c: deamido-NAD+:ammonia ligase (AMP-forming) | ATP + NH3 + Deamido-NAD → NAD + PPi + AMP + 2 H+ | cytosol | 6.3.1.5, 6.3.5.1 | 1590_._212_._peg_._725 | -
rxn01671_c: ATP:N-ribosylnicotinamide 5'-phosphotransferase | ATP + N-Ribosylnicotinamide ⇌ ADP + H+ + Nicotinamide ribonucleotide | cytosol | 2.7.1.22 | 1590_._212_._peg_._1897 or 1590_._212_._peg_._2110 | -
rxn00105_c: ATP:nicotinamide-nucleotide adenylyltransferase | ATP + Nicotinamide ribonucleotide ⇌ NAD + PPi | cytosol | 2.7.7.1, 2.7.7.18 | 1590_._212_._peg_._2475 | -
rxn00077_c: ATP:NAD+ 2'-phosphotransferase | ATP + NAD ⇌ NADP + ADP + H+ | cytosol | 2.7.1.23 | 1590_._212_._peg_._2275 | -

Genes: 1590_._212_._peg_._54, 1590_._212_._peg_._1045, 1590_._212_._peg_._2475, 1590_._212_._peg_._1176, 1590_._212_._peg_._724, 1590_._212_._peg_._1897, 1590_._212_._peg_._2110, 1590_._212_._peg_._2275, 1590_._212_._peg_._725